bsubtilis (hollowjellyfish0405/GEM-Analysis-gapseq-AlphaGEM-Zebrafish): pyridoxal 5'-phosphate biosynthesis I
Organism: an organism or community that the file does not name
4 reactions and 4 genes.

- H2O + NAD + D-Erythrose4-phosphate <=> 2 H+ + NADH + 4-Phosphoerythronate in the cytosol. D-erythrose 4-phosphate:NAD+ oxidoreductase (EC 1.2.1.72), encoded by sp_O34425_O34425 or sp_P09124_P09124.
- 2-Oxoglutarate + phosphoserine <=> L-Glutamate + 3-Phosphonooxypyruvate in the cytosol. 3-Phosphoserine:2-oxoglutarate aminotransferase (EC 2.6.1.52), encoded by sp_P80862_P80862.
- 2-Oxoglutarate + 4-(Phosphonooxy)-threonine <=> L-Glutamate + 2-Oxo-3-hydroxy-4-phosphobutanoate in the cytosol. O-Phospho-4-hydroxy-L-threonine:2-oxoglutarate aminotransferase (EC 2.6.1.52), encoded by sp_P80862_P80862.
- H+ + Pyruvate + Glyceraldehyde3-phosphate => CO2 + 1-deoxy-D-xylulose5-phosphate in the cytosol. 1-Deoxy-D-xylulose-5-phosphate pyruvate-lyase (carboxylating) (EC 2.2.1.7, 4.1.3.37), encoded by sp_P54523_P54523.

Genes: sp_O34425_O34425, sp_P09124_P09124, sp_P80862_P80862, sp_P54523_P54523